iS_1188 (pascalaldo/bigg_models_data), a genome-scale metabolic model of an organism or community that the file does not name: subsystems with one or two reactions

Alternate Carbon metabolism
1. 2,4-dihydroxyhept-2-ene-1,7-dioic acid aldolase, EC 4.1.2, 4.1.2.52
   2,4-Dihydroxyhept-2-enedioate → Succinic semialdehyde + Pyruvate  (cytosol)
   Genes: S4649 and S2460

Transport Outer Membrane
1. Salmochelin S4 Fe III transport via ton system extracellular
   H+ [periplasm] + Salmochelin-S4-Fe-III [extracellular space] → H+ [cytosol] + Salmochelin-S4-Fe-III [periplasm]
   Genes: (S0502) and (S1341 and S3253 and S3254)

Histidine metabolism
1. urocanate hydratase
   H2O + Urocanate → 4-Imidazolone-5-propanoate  (cytosol) Closed in the default model.

Translation
1. Pseudouridylate synthase
   alpha-D-Ribose 5-phosphate + 2 H+ + Uracil → H2O + Pseudouridine 5-phosphate  (cytosol)
   Genes: S2829

Tyrosine metabolism
1. 2-oxo-hept-3-ene-1,7-dioate hydratase, EC 4.2.1.-
   2-Oxohept-3-ene-1,7-dioate + H2O → 2,4-Dihydroxyhept-2-enedioate  (cytosol)
   Genes: S4650

Tryptophan metabolism
1. tryptophan transaminase, EC 2.6.1.27
   2-Oxoglutarate + L-Tryptophan ⇌ L-Glutamate + Indolepyruvate  (cytosol)
   Genes: S3579

Lysine Metabolism
1. Piperideine dehydrogenase, EC 1.5.1
   2 H2O + Piperideine + Nicotinamide adenine dinucleotide → 5-Aminopentanoate + H+ + Nicotinamide adenine dinucleotide - reduced  (cytosol)
   Genes: S3377
2. glutaryl-CoA synthetase, EC 6.2.1.6
   Coenzyme A + Glutarate + ATP → ADP + Glutaryl-CoA + Phosphate  (cytosol)
   Genes: S0581

Tranpsort, Inner Membrane
1. Indole transport via proton symport, irreversible (periplasm)
   H+ [cytosol] + Indole [cytosol] → Indole [periplasm] + H+ [periplasm]
   Genes: mdtF and S0415

Benzoate degradation
1. 3-oxoadipyl-CoA thiolase, EC 2.3.1.16, 2.3.1.174
   Coenzyme A + 3-Oxoadipyl-CoA → Acetyl-CoA + Succinyl-CoA  (cytosol)
   Genes: S3052

purine metabolism
1. adenylate kinase
   ATP + dAMP ⇌ ADP + dADP  (cytosol)
   Genes: S0426

penicillin breakdown
1. Penicillin transport via outer membrane porin
   Penicillin G [extracellular space] ⇌ Penicillin G [periplasm]
   Genes: S0310 or S0990 or ompN or S2429
2. 6 aminopenicillanic acid transport via outer membrane porin
   6 Aminopenicillanic acid [extracellular space] ⇌ 6 Aminopenicillanic acid [periplasm]
   Genes: S0310 or S0990 or ompN or S2429

Lipopolysaccharide Biosynthesis Recycling
1. phosphoethanolamine lipid IVa transport via vector periplasm to extracellular
   periplasmic lipid A binding protein + 1' Phosphoethanolamin lipidIVa → 1' Phosphoethanolamin lipidIVa  (periplasm)
   Genes: (S3459 and S4489 and S4488) or (S3459 and S4489 and S4488 and S3457)
2. phosphoethanolamine lipid IVa transport via vector periplasm to extracellular
   1' Phosphoethanolamin lipidIVa [periplasm] → periplasmic lipid A binding protein [periplasm] + 1' Phosphoethanolamin lipidIVa [extracellular space]
   Genes: S0053 and S0662